iAF692modified (desmondlun/MOST), a genome-scale metabolic model of an organism or community that the file does not name: subsystems with one or two reactions
The model file names no subsystems; reactions are grouped by the subsystem or pathway that their identifiers have in BiGG, VMH, KEGG or MetaCyc, so a group may be only a fragment of its pathway.

Secondary transporters
- Calcium [cytosol] + Sodium [extracellular] <=> Sodium [cytosol] + Calcium [extracellular]. calcium / sodium antiporter, no gene assigned.

Anaplerotic Reactions
- L-Malate + NAD+ <=> CO2 + NADH + Pyruvate in the cytosol. malic enzyme (EC 1.1.1.38, 1.1.1.39), no gene assigned.
- H2O + Diphosphate => H+ + 2 Phosphate in the cytosol. inorganic diphosphatase (EC 3.6.1.1), no gene assigned.

Purine metabolism
- ATP + IDP <=> ADP + ITP in the cytosol. nucleoside-diphosphate kinase ATP:IDP (EC 2.7.4.6), no gene assigned.

Redox Metabolism
- Formaldehyde + H2O + NAD+ => Formate + 2 H+ + NADH in the cytosol. aldehyde dehydrogenase formaldehyde NAD (EC 1.2.1.46), no gene assigned.

Butanoate metabolism
- CO2 + H2O <=> H+ + Bicarbonate in the cytosol. HCO3 equilibration reaction (EC 4.2.1.1), no gene assigned.

Glutathione metabolism
- 5-Oxoproline + ATP + 2 H2O <=> ADP + L-Glutamate + H+ + Phosphate in the cytosol. 5-Oxoproline amidohydrolase ATP-hydrolysing (EC 3.5.2.9), no gene assigned.

Pyruvate Met
- Acetyl phosphate + H2O => Acetate + H+ + Phosphate in the cytosol. acylphosphatase 2 (EC 3.6.1.7), no gene assigned.

Methane metabolism
- Formate + NAD+ => CO2 + NADH in the cytosol. formate dehydrogenase (EC 1.2.1.2), no gene assigned.

Vitamin B12 metabolism
- H+ + L-Threonine O-3-phosphate => D-1-Aminopropan-2-ol O-phosphate + CO2 in the cytosol. threonine-phosphate decarboxylase, no gene assigned.

Porphyrin and chlorophyll metabolism
- ATP + H2O + magnesium + Protoporphyrin <=> ADP + 3 H+ + Magnesium protoporphyrin + Phosphate in the cytosol. Mg-protoporphyrin IX magnesium-lyase (EC 6.6.1.1), no gene assigned.
- ATP + Cob I yrinate a c diamide + H+ => Adenosyl cobyrinate diamide + Inorganic triphosphate in the cytosol. cob I yrinic acid a c-diamide adenosyltransferase (EC 2.5.1.17), no gene assigned.

Thiamine metabolism
- ATP + Thiamin <=> ADP + H+ + Thiamin monophosphate in the cytosol. thiamine kinase, no gene assigned.
- 5-amino-1- 5-phospho-D-ribosyl imidazole + 2 H+ => 4-Amino-5-hydroxymethyl-2-methylpyrimidine + Glycolaldehyde + Phosphate in the cytosol. 4-amino-5-hydroxymethyl-2-methylpyrimidine synthetase, no gene assigned.

Carbohydrate Metabolism
- S -2-Acetolactate + H+ => R -Acetoin + CO2 in the cytosol. acetolactate decarboxylase (EC 4.1.1.5), no gene assigned.

Biotin metabolism
- ATP + Biotin + H+ => Biotinyl-5 -AMP + Diphosphate in the cytosol. biotin- acetyl-CoA-carboxylase ligase (EC 6.2.1.11, 6.3.4.10, 6.3.4.11), no gene assigned.

Tetrahydrobiopterin
- 2-Amino-4-hydroxy-6- erythro-1 2 3-trihydroxypropyl dihydropteridine triphosphate => 6-Pyruvoyl-5 6 7 8-tetrahydropterin + Inorganic triphosphate in the cytosol. 6-pyruvoyltetrahydropterin synthase (EC 4.2.3.12), no gene assigned.

Cholesterol metabolism
- Farnesyl diphosphate + Isopentenyl diphosphate => Geranylgeranyl diphosphate + Diphosphate in the cytosol. _farnesyltranstransferase (EC 2.5.1.29), no gene assigned.

Biomass and maintenance functions
- ATP + H2O => ADP + H+ + Phosphate in the cytosol. ATP maintenance requirement (EC 3.6.1.15, 3.6.1.3, 3.6.1.5), no gene assigned.
- ATP + H2O => ADP + H+ + Phosphate in the cytosol. nucleoside-triphosphatase ATP (EC 3.6.1.15, 3.6.1.3, 3.6.1.5), no gene assigned.

Nitrogen metabolism
- 5 H+ + 3 NADPH + Nitrite => 2 H2O + 3 NADP+ + Ammonium in the cytosol. nitrite Reductase NADPH (EC 1.7.1.4), no gene assigned.

Heme synthesis
- L-Glutamate 1-semialdehyde => 5-Amino-4-oxopentanoate in the cytosol. glutamate-1-semialdehyde aminotransferase, no gene assigned.

Vitamin B2 metabolism
- FMN + H2O => Phosphate + Riboflavin in the cytosol. acid phosphatase FMN, no gene assigned.

Cofactor and Prosthetic Group Biosynthesis, Porphyrin and Chlorophyll Metabolism
- ATP + Co2+ + H2O + Hydrogenobyrinate a c diamide => ADP + Cob II yrinate a c diamide + 2 H+ + Phosphate in the cytosol. _cobaltochelatase (EC 6.6.1.2), no gene assigned.

Pyrimidine metabolism
- dCMP + H+ + H2O <=> dUMP + Ammonium in the cytosol. dCMP deaminase (EC 3.5.4.12), no gene assigned.
- H2O + UTP => H+ + Phosphate + UDP in the cytosol. nucleoside-triphosphatase UTP (EC 3.1.3.2, 3.6.1.15, 3.6.1.39), no gene assigned.

Alternate Carbon
- trans-Aconitate + S-Adenosyl-L-methionine => E-3-carboxy-2-pentenedioate 6-methyl ester + S-Adenosyl-L-homocysteine in the cytosol. Trans-aconitate methyltransferase (EC 2.1.1.144), no gene assigned.

Nucleotide interconversion
- ATP + UMP => ADP + UDP in the cytosol. uridylate kinase UMP, no gene assigned.

Pentose and glucuronate interconversions
- H2O + 2 NAD+ + UDPglucose <=> 3 H+ + 2 NADH + UDP-D-glucuronate in the cytosol. UDPglucose 6-dehydrogenase, no gene assigned.

Galactose metabolism
- alpha-D-Galactose 1-phosphate + H+ + UTP <=> Diphosphate + UDPgalactose in the cytosol. galactose-1-phosphate uridylyltransferase (EC 2.7.7.10, 2.7.7.64), no gene assigned.

Photorespiration/Glyoxylate Degredation
- H+ + Oxalate => CO2 + Formate in the cytosol. oxalate decarboxylase (EC 4.1.1.2), no gene assigned.

NAD Metabolism
- ATP + Deamino-NAD+ + L-Glutamine + H2O => AMP + L-Glutamate + H+ + NAD+ + Diphosphate in the cytosol. NAD synthase glutamine-hydrolysing (EC 6.3.5.1), no gene assigned.

Nucleotides
- dAMP + dATP <=> 2 dADP in the cytosol. adenylate kinase d form, no gene assigned.

Aminosugar metabolism
- H2O + UDP-N-acetyl-D-glucosamine <=> N-Acetyl-D-mannosamine + H+ + UDP in the cytosol. UDP-N-acetyl-D-glucosamine 2-epimerase Hydrolysis (EC 3.2.1.183, 5.1.3.14, 5.1.3.7), no gene assigned.

ROS Detoxification
- 2 H+ + 2 Superoxide anion => Hydrogen peroxide + O2 in the cytosol. superoxide dismutase (EC 1.15.1.1), no gene assigned.
- 2 Hydrogen peroxide => 2 H2O + O2 in the cytosol. _catalase (EC 1.11.1.21, 1.11.1.6), no gene assigned.

Pyrimidine catabolism
- 5 6-dihydrouracil + H2O => N-Carbamoyl-beta-alanine + H+ in the cytosol. dihydropyrimidinase 5 6-dihydrouracil (EC 3.5.2.2), no gene assigned.
- 5 6-Dihydrothymine + H2O => 3-Ureidoisobutyrate + H+ in the cytosol. dihydropyrimidinase dihydrothymine (EC 3.5.2.2), no gene assigned.

TCA cycle
- ATP + Bicarbonate + Pyruvate => ADP + H+ + Oxaloacetate + Phosphate in the cytosol. pyruvate carboxylase (EC 6.4.1.1), no gene assigned.

Propanoate metabolism
- ATP + CoA + Propionate n-C3:0 => AMP + Propanoyl-CoA + Diphosphate in the cytosol. acetyl-CoA synthase propionate (EC 6.2.1.17), no gene assigned.

Methionine and cysteine metabolism
- S-Adenosyl-L-homocysteine + H2O <=> Adenosine + L-Homocysteine in the cytosol. _adenosylhomocysteinase, no gene assigned.

Purine synthesis
- 5-amino-1- 5-phospho-D-ribosyl imidazole-4-carboxylate + L-Aspartate + ATP <=> S -2- 5-Amino-1- 5-phospho-D-ribosyl imidazole-4-carboxamido succinate + ADP + H+ + Phosphate in the cytosol. phosphoribosylaminoimidazolesuccinocarboxamide synthase, no gene assigned.

Riboflavin metabolism
- 2 5-Diamino-6-hydroxy-4- 5 -phosphoribosylamino -pyrimidine + H+ + NADPH => 2 5-diamino-6-ribitylamino-4 3H -pyrimidinone 5 -phosphate + NADP+ in the cytosol. 2 5-diamino-6-ribosylamino-4 3H -pyrimidinone 5 -phosphate reductase nadph, no gene assigned.
- 2 5-diamino-6-ribitylamino-4 3H -pyrimidinone 5 -phosphate + H+ + H2O => 5-Amino-6- 5 -phosphoribitylamino uracil + Ammonium in the cytosol. 2 5-diamino-6-ribitylamino-4 3H -pyrimidinone 5 -phosphate deaminase, no gene assigned.

Fructose and mannose metabolism
- GDP + H+ + D-Mannose 1-phosphate <=> GDP-D-mannose + Phosphate in the cytosol. mannose-1-phosphate guanylyltransferase GDP reversible, no gene assigned.
- D-Fructose 1-phosphate <=> Dihydroxyacetone phosphate + D-Glyceraldehyde in the cytosol. D-Fructose 1-phosphate D-glyceraldehyde-3-phosphate-lyase (EC 4.1.2.13), no gene assigned.

Inositol phosphate metabolism
- D-Glucose 6-phosphate => 1D-myo-Inositol 1-phosphate in the cytosol. myo-Inositol-1-phosphate synthase (EC 5.5.1.4), no gene assigned.

Tryptophan metabolism
- 2-Oxoglutarate + L-Tryptophan <=> L-Glutamate + Indolepyruvate in the cytosol. tryptophan transaminase (EC 2.6.1.27), no gene assigned.